. (ModelSEED/MicrobiomeNotebooks): Valine, leucine and isoleucine biosynthesis
Organism: Bacteroides eggerthii DSM 20697
14 reactions and 9 genes.
The model file names no subsystems; reactions are grouped by the subsystem or pathway that their identifiers have in BiGG, VMH, KEGG or MetaCyc, so a group may be only a fragment of its pathway.

reaction | equation | compartment | EC | gene rule | PMID
(R)-2,3-Dihydroxy-3-methylpentanoate:NADP+ oxidoreductase (isomerizing) | NADP + 2,3-Dihydroxy-3-methylvalerate <=> NADPH + H+ + (R)-3-Hydroxy-3-methyl-2-oxopentanoate | cytosol | 1.1.1.86 | LKAJBD_17315 | -
(S)-2-Aceto-2-hydroxybutanoate:NADP+ oxidoreductase (isomerizing) | 2-Aceto-2-hydroxybutanoate <=> (R)-3-Hydroxy-3-methyl-2-oxopentanoate | cytosol | 1.1.1.86, 5.4.99.3 | LKAJBD_17315 | -
3-Isopropylmalate hydro-lyase | 3-Isopropylmalate <=> H2O + 2-Isopropylmaleate | cytosol | 4.2.1.33 | LKAJBD_15770 and LKAJBD_15765 | -
2-Isopropylmalate hydro-lyase | 2-Isopropylmalate <=> H2O + 2-Isopropylmaleate | cytosol | 4.2.1.33 | LKAJBD_15765 or LKAJBD_15770 | -
3-Isopropylmalate:NAD+ oxidoreductase | NAD + 3-Isopropylmalate <=> NADH + H+ + 2-isopropyl-3-oxosuccinate | cytosol | 1.1.1.85 | LKAJBD_15750 | -
2-Oxo-4-methyl-3-carboxypentanoate decarboxylation | H+ + 2-isopropyl-3-oxosuccinate => CO2 + 4MOP | cytosol | - | - | -
(R)-2,3-Dihydroxy-3-methylpentanoate hydro-lyase | 2,3-Dihydroxy-3-methylvalerate => H2O + 3MOP | cytosol | 4.2.1.9 | LKAJBD_17335 | -
(2R,3S)-3-methylmalate:NAD+ oxidoreductase | NADH + CO2 + 2-Oxobutyrate <=> NAD + D-erythro-3-Methylmalate | cytosol | 1.1.1.85 | LKAJBD_15750 | -
(R)-2,3-Dihydroxy-3-methylbutanoate:NADP+ oxidoreductase (isomerizing) | NADP + 2,3-Dihydroxy-isovalerate <=> NADPH + H+ + 2-Oxo-3-hydroxyisovalerate | cytosol | 1.1.1.86 | LKAJBD_17315 or LKAJBD_17315 | -
rxn05109 | H2O + Pyruvate + Acetyl-CoA => CoA + H+ + D-Citramalate | cytosol | 2.3.1.182 | LKAJBD_15760 | -
pyruvate:2-oxobutanoate acetaldehydetransferase (decarboxylating) | Pyruvate + H+ + 2-Oxobutyrate => CO2 + 2-Aceto-2-hydroxybutanoate | cytosol | 2.2.1.6 | LKAJBD_17325 and LKAJBD_17330 | -
pyruvate:pyruvate acetaldehydetransferase (decarboxylating) | 2 Pyruvate + H+ => CO2 + (2S)-2-hydroxy-2-methyl-3-oxobutanoate | cytosol | 2.2.1.6, 4.1.3.18 | LKAJBD_17325 and LKAJBD_17330 | -
(R)-2,3-Dihydroxy-3-methylbutanoate hydro-lyase | (2R)-2,3-dihydroxy-3-methylbutanoate => H2O + 3-Methyl-2-oxobutanoate | cytosol | 4.2.1.9 | LKAJBD_17335 | -
acetyl-CoA:3-methyl-2-oxobutanoate C-acetyltransferase (thioester-hydrolysing, carboxymethyl-forming) | H2O + Acetyl-CoA + 3-Methyl-2-oxobutanoate => CoA + H+ + 2-Isopropylmalate | cytosol | 2.3.3.13, 4.1.3.12 | LKAJBD_15760 or LKAJBD_15775 | -

Genes: LKAJBD_15760, LKAJBD_15775, LKAJBD_17315, LKAJBD_15770, LKAJBD_15765, LKAJBD_15750, LKAJBD_17335, LKAJBD_17325, LKAJBD_17330